SRR9222194.asm1 (Gibbons-Lab/2021_microbiome_course_data): TCA cycle
Organism: an organism or community that the file does not name
5 reactions and 10 genes.
The model file names no subsystems; reactions are grouped by the subsystem or pathway that their identifiers have in BiGG, VMH, KEGG or MetaCyc, so a group may be only a fragment of its pathway.

reaction | equation | compartment | EC | gene rule | PMID
FRD5 | Fumarate + Menaquinol 6 → Menaquinone 6 + Succinate | cytosol | 1.3.99.1 | k141_462_154 | -
OOR3r: 2-oxoglutarate synthase (rev) | 2-Oxoglutarate + CoA + Oxidized ferredoxin → H+ + CO2 + Reduced ferredoxin + Succinyl-CoA | cytosol | 1.2.7.3 | k141_258_39 and k141_258_40 | -
PC: Pyruvate carboxylase | ATP + Bicarbonate + Pyruvate → ADP + H+ + Oxaloacetate + Phosphate | cytosol | 6.4.1.1 | k141_392_83 or k141_434_43 or k141_798_29 or (k141_434_43 and k141_798_30) | -
PDHcr: Pyruvate dehydrogenase (dihydrolipoamide dehydrogenase) reversible | Dihydrolipoamide + NAD+ → H+ + Lipoamide + NADH | cytosol | 1.8.1.4 | k141_462_174 or k141_650_106 or k141_650_148 | -
AKGDa: Oxoglutarate dehydrogenase (lipoamide) | 2-Oxoglutarate + H+ + Lipoamide ⇌ CO2 + S Succinyldihydrolipoamide | cytosol | 1.2.4.2 | - | -

Genes: k141_462_154, k141_258_39, k141_258_40, k141_392_83, k141_434_43, k141_798_29, k141_798_30, k141_462_174, k141_650_106, k141_650_148